Exchange/demand reaction in Streptococcus mutans T4
Subsystem of AGORA2 Streptococcus mutans T4, a genome-scale metabolic model of Streptococcus mutans T4, version 2.01. It holds 168 reactions and 125 genes.

reaction | equation | compartment | EC | gene rule | PMID
DM_atp_c_: Demand for ATP, Cytosolic | ATP + H2O → ADP + H+ + phosphate | cytosol | - | - | -
dreplication: DNA replication | → DNA replication | cytosol | - | SMU63_RS02020 and SMU63_RS00305 and (topA [WP_002262866.1] or SMU63_RS01165) and unknown gene and SMU63_RS04840 and (WP_018110199.1 or SMU63_RS06730) and (SMU63_RS00665 or dnaA [WP_002262648.1]) and SMU63_RS05515 and (SMU63_RS0109500 or WP_029380778.1) and (SMU63_RS01705 or WP_002273633.1 or WP_002263167.1) and unknown gene and SMU63_RS08560 and SMU63_RS03760 and SMU63_RS04695 and (SMU63_RS08330 or WP_002262562.1) and SMU63_RS00670 and SMU63_RS09155 and SMU63_RS08130 and SMU63_RS06385 and SMU63_RS06460 and (WP_002266856.1 or SMU63_RS08325) and (SMU63_RS04310 or I6L88_RS00510 [WP_002261867.1] or I6L88_RS00115 [WP_002263454.1]) and SMU63_RS02030 | -
pbiosynthesis: Protein biosynthesis | → Protein biosynthesis | cytosol | - | SMU63_RS04855 and SMU63_RS03285 and SMU63_RS07530 and SMU63_RS05405 and SMU63_RS09325 and (SMU63_RS07750 or SMU63_RS07600) and SMU63_RS01455 and SMU63_RS03370 and SMU63_RS03390 and SMU63_RS07755 and SMU63_RS03335 and SMU63_RS05780 and SMU63_RS07055 and SMU63_RS03410 and SMU63_RS01270 and SMU63_RS07060 and SMU63_RS05045 and SMU63_RS03295 and SMU63_RS03400 and SMU63_RS07610 and SMU63_RS02665 and SMU63_RS03355 and SMU63_RS03405 and SMU63_RS03365 and SMU63_RS04305 and SMU63_RS01450 and SMU63_RS03325 and SMU63_RS02145 and SMU63_RS04415 and SMU63_RS03380 and SMU63_RS02610 and SMU63_RS04150 and SMU63_RS06665 and SMU63_RS03360 and SMU63_RS07905 and SMU63_RS03345 and SMU63_RS03330 and SMU63_RS03420 and SMU63_RS07200 and SMU63_RS03300 and SMU63_RS04845 and SMU63_RS09330 and SMU63_RS02200 and unknown gene and SMU63_RS05610 and SMU63_RS07765 and SMU63_RS08110 and SMU63_RS07890 and SMU63_RS07150 and SMU63_RS03455 and SMU63_RS01395 and SMU63_RS01860 and SMU63_RS03425 and SMU63_RS03385 and SMU63_RS01375 and (SMU63_RS03755 or fmt [WP_002263042.1]) and SMU63_RS02375 and SMU63_RS03350 and SMU63_RS07605 and SMU63_RS03340 and SMU63_RS05635 and SMU63_RS03395 and (WP_002268097.1 or SMU63_RS00715) and SMU63_RS03305 and SMU63_RS01800 and SMU63_RS07325 and SMU63_RS09050 and SMU63_RS01750 and SMU63_RS07615 and SMU63_RS03415 and SMU63_RS04145 and SMU63_RS07320 and (SMU63_RS07770 or SMU63_RS09025 or SMU63_RS08005) and SMU63_RS03375 and SMU63_RS05645 and SMU63_RS05975 and SMU63_RS04315 | -
rtranscription: RNA transcription | → RNA transcription | cytosol | - | SMU63_RS01905 and SMU63_RS03290 and (WP_002262511.1 or SMU63_RS07170) and SMU63_RS01280 and SMU63_RS01285 and SMU63_RS05765 and SMU63_RS04825 and SMU63_RS02650 and (SMU63_RS04835 or rnc [WP_002266141.1]) and SMU63_RS05085 and SMU63_RS04820 and unknown genes | -
Boundary reactions, cytosol, leaves the system: 2-(Hydroxymethyl)phenol; 5-Methylthio-D-ribose; S-Adenosyl-4-methylthio-2-oxobutanoate; Hydroquinone; teichuronic acid (GlcA + GalNac, 45 repeating unit).
Boundary reactions, cytosol, both ways: 4,5-dihydroxy-2,3-pentanedione; Produced biomass; Peptidoglycan polymer (n-1 subunits).
Boundary reactions, extracellular space, both ways: 4-Aminobenzoate; 4-Amino-5-hydroxymethyl-2-methylpyrimidine; 7-Aminoclonazepam; chenodeoxycholate; L-cysteate(1-); Acetate; Acetaldehyde; N-acetyl-D-glucosamine; (R)-Acetoin; Adenine; Adenosylcobalamin; L-alanine; L-alanyl-L-aspartate; L-alanyl-L-glutamine; L-alanyl-L-glutamate; L-alanylglycine; L-alanyl-L-histidine; L-alanyl-L-leucine; L-alanyl-L-threonine; 7-Amino Nitrozepam; L-arabinose; Arbutin; L-arginine; Arsenobetaine; L-aspartate; Biotin; butanesulfonate; benzoate; Benzamide; calcium(2+); Cadmium; cellobiose; L-cysteinylglycine; Chloramphenicol; Choline; Cholate; Choline sulfate; Citrate; Chloride; Carbon dioxide; Co2+; L-Carnitine; crotonobetaine; Cu2+; L-cysteine; Clonazepam; deoxycholic acid; Gemcitabine; 2,2-Difluorodeoxyuridine; glycochenodeoxycholate; Diacetyl; ethanesulfonate; Ethanol; Fe2+; Fe3+; Ferrichrome; Folate; Formate; D-Fructose; D-Galactose; galactitol; D-Glucosamine; gamma-butyrobetaine; glycocholate; D-glucose; L-glutamine; L-glutamate; Glycine; Glycyl-L-asparagine; Glycyl-L-aspartate; glycine betaine; Gly-Cys; Glycyl-L-glutamine; Glycyl-L-glutamate; Glycylleucine; Glycyl-L-methionine; Glycylphenylalanine; Glycylproline; Glycyl-L-tyrosine; Guanine; proton; Water; Hydrogen sulfide; hexanesulfonate; Hg2+; L-histidine; L-isoleucine; Chicory inulin; Isethionic acid; potassium; Kestose (2 fru, 1 glc inulin-type fructo-oligosaccharide); Kestopentaose (4 fru, 1 glc inulin-type fructo-oligosaccharide); Kestotetraose (3 fru, 1 glc inulin-type fructo-oligosaccharide); L-lactate; Lactose; L-leucine; L-lysine; Maltose; Maltohexaose; maltotriose; D-Mannose; mannotriose (beta-1,4); Melibiose; D-Methionine; L-methionine; L-methionyl-L-alanine; L-methionine-R-sulfoxide; L-Methionine Sulfoxide; magnesium; Mn2+; D-Mannitol; 3-(n-Morpholino)Propanesulfonic Acid; methanesulfonate; Nicotinate; Nicotinamide; Nitrosochloramphenicol; Ammonium; NMN; Nitrazepam, Benzalin, Neozepam; O2; Lead; L-phenylalanine; Protoheme; hydrogenphosphate; Pimelate; (R)-Pantothenate; L-proline; Putrescine; Pyridoxamine; Pyridoxine; Ubiquinone-8; Raffinose; Riboflavin; Salicin; D-glucitol; L-serine; sulfate; Spermidine; starch, structure 1 (1,6-{7[1,4-Glc], 4[1,4-Glc]}); starch, structure 2 (1,6-{2[1,4-Glc], [1,4-Glc]}); Succinate; Sucrose; sulfoacetate; Taurine; taurocholate; taurochenodeoxycholate; Taurodeoxycholic acid; Thiamin; L-threonine; Trehalose.
Boundary reactions, extracellular space, both ways: L-tryptophan; L-tyrosine; uracil; L-valine; xylitol; Zinc.

Genes: SMU63_RS02020, SMU63_RS00305, topA, SMU63_RS01165, SMU63_RS04840, WP_018110199.1, SMU63_RS06730, SMU63_RS00665, dnaA, SMU63_RS05515, SMU63_RS0109500, WP_029380778.1, SMU63_RS01705, WP_002273633.1, WP_002263167.1, SMU63_RS08560, SMU63_RS03760, SMU63_RS04695, SMU63_RS08330, WP_002262562.1, SMU63_RS00670, SMU63_RS09155, SMU63_RS08130, SMU63_RS06385, SMU63_RS06460, WP_002266856.1, SMU63_RS08325, SMU63_RS04310, I6L88_RS00510, I6L88_RS00115, SMU63_RS02030, SMU63_RS04855, SMU63_RS03285, SMU63_RS07530, SMU63_RS05405, SMU63_RS09325, SMU63_RS07750, SMU63_RS07600, SMU63_RS01455, SMU63_RS03370, SMU63_RS03390, SMU63_RS07755, SMU63_RS03335, SMU63_RS05780, SMU63_RS07055, SMU63_RS03410, SMU63_RS01270, SMU63_RS07060, SMU63_RS05045, SMU63_RS03295, SMU63_RS03400, SMU63_RS07610, SMU63_RS02665, SMU63_RS03355, SMU63_RS03405, SMU63_RS03365, SMU63_RS04305, SMU63_RS01450, SMU63_RS03325, SMU63_RS02145, SMU63_RS04415, SMU63_RS03380, SMU63_RS02610, SMU63_RS04150, SMU63_RS06665, SMU63_RS03360, SMU63_RS07905, SMU63_RS03345, SMU63_RS03330, SMU63_RS03420, SMU63_RS07200, SMU63_RS03300, SMU63_RS04845, SMU63_RS09330, SMU63_RS02200, SMU63_RS05610, SMU63_RS07765, SMU63_RS08110, SMU63_RS07890, SMU63_RS07150, SMU63_RS03455, SMU63_RS01395, SMU63_RS01860, SMU63_RS03425, SMU63_RS03385, SMU63_RS01375, SMU63_RS03755, fmt, SMU63_RS02375, SMU63_RS03350, SMU63_RS07605, SMU63_RS03340, SMU63_RS05635, SMU63_RS03395, WP_002268097.1, SMU63_RS00715, SMU63_RS03305, SMU63_RS01800, SMU63_RS07325, SMU63_RS09050, SMU63_RS01750, SMU63_RS07615, SMU63_RS03415, SMU63_RS04145, SMU63_RS07320, SMU63_RS07770, SMU63_RS09025, SMU63_RS08005, SMU63_RS03375, SMU63_RS05645, SMU63_RS05975, SMU63_RS04315, SMU63_RS01905, SMU63_RS03290, WP_002262511.1, SMU63_RS07170, SMU63_RS01280, SMU63_RS01285, SMU63_RS05765, SMU63_RS04825, SMU63_RS02650, SMU63_RS04835, rnc, SMU63_RS05085, SMU63_RS04820